A KEGG organism pathway
Organism: Micavibrio aeruginosavorus EPB (Prokaryotes > Bacteria > Bdellovibrionota > Micavibrio)
Genes are placed on KEGG's reference pathway by orthology. The organism may not use every step.
Only part of this genome's gene assignments is listed here.

## Reaction sequence 1 (genes listed for only part of it)
1. Nitrate => Nitrite. Nitrite + Acceptor + H2O <=> Nitrate + Reduced acceptor (R00798, EC 1.7.99.-). Catalysed by nitrate reductase / nitrite oxidoreductase, alpha subunit: A11S_829; nitrate reductase / nitrite oxidoreductase, beta subunit: A11S_830; nitrate reductase gamma subunit: A11S_832. Alternatively: Nitrate + Hydroquinone <=> Nitrite + Quinone + H2O (R09497, EC 1.7.5.1). Catalysed by nitrate reductase / nitrite oxidoreductase, alpha subunit: A11S_829; nitrate reductase / nitrite oxidoreductase, beta subunit: A11S_830; nitrate reductase gamma subunit: A11S_832.
2. Nitrite => Ammonia. Reaction R00787 or R05712.

## Further reactions
- Ammonia => L-Glutamine. ATP + L-Glutamate + Ammonia <=> ADP + Orthophosphate + L-Glutamine (R00253, EC 6.3.1.2). Catalysed by glutamine synthetase: A11S_1318.
- L-Glutamate <=> Ammonia. L-Glutamate + NAD+ + H2O <=> 2-Oxoglutarate + Ammonia + NADH + H+ (R00243, EC 1.4.1.2, 1.4.1.3). Catalysed by glutamate dehydrogenase (NAD(P)+): A11S_1532; glutamate dehydrogenase: A11S_260.
- L-Glutamate <=> Ammonia. L-Glutamate + NADP+ + H2O <=> 2-Oxoglutarate + Ammonia + NADPH + H+ (R00248, EC 1.4.1.3). Catalysed by glutamate dehydrogenase (NAD(P)+): A11S_1532.
- CO2 => HCO3-. HCO3- + H+ <=> CO2 + H2O (R10092, EC 4.2.1.1). Catalysed by carbonic anhydrase: A11S_82.

## Other genes on the map
- A11S_828: Nitrate\/nitrite transporter [K02575]

The pathway described above: Nitrogen metabolism - Micavibrio aeruginosavorus EPB
KEGG pathway man00910
Class: Metabolism > Energy metabolism

The biological process of the nitrogen cycle is a complex interplay among different microorganisms catalyzing different reactions, where nitrogen is found in various oxidation states ranging from +5 in nitrate to -3 in ammonia. The core nitrogen cycle involves four reduction pathways and two oxidation pathways. Nitrogen fixation is the process of reducing atmospheric molecular nitrogen to ammonia, a biologically useful reduced form incorporated into amino acids and other vital compounds. The ability of fixing atmospheric nitrogen by the nitrogenase enzyme complex is present in restricted prokaryotes (diazotrophs). The other reduction pathways are assimilatory nitrate reduction and dissimilatory nitrate reduction both for conversion to ammonia, and denitrification. Denitrification is a respiration in which nitrate or nitrite is reduced as a terminal electron acceptor under low oxygen or anoxic conditions, producing gaseous nitrogen compounds (N2, NO and N2O) to the atmosphere. The two oxidation pathways are nitrification and anaerobic ammonium oxidation (anammox). Nitrification is the oxidation of ammonia (NH3) with oxygen into nitrite followed by the oxidation of nitrite into nitrate. The first step is performed by ammonia-oxidizing microorganisms (e.g., Nitrosomonas and Nitrosococcus) and the second step by nitrite-oxidizing microorganisms (e.g., Nitrobacter). Anammox is a biochemical process of oxidizing ammonium (NH4+) into dinitrogen gas (N2) using nitrite as an electron acceptor. It occurs in the anammoxosome, a membrane bound compartment inside the cytoplasm, of anammox bacteria (e.g., Planctomycetes).
